Pseudomonas_aeruginosa_H27930_SEED_model (liaochen1988/Source_code_for_Pseudomonas_Metabolomics_Paper): Biotin metabolism
Organism: Pseudomonas aeruginosa
4 reactions and 4 genes.
The model file names no subsystems; reactions are grouped by the subsystem or pathway that their identifiers have in BiGG, VMH, KEGG or MetaCyc, so a group may be only a fragment of its pathway.

1. Biotinyl-5'-AMP:apo-[carboxylase] ligase (AMP-forming), EC 6.3.4.10, 6.3.4.11, 6.3.4.15
   Biotinyl-5-AMP + Apo-[carboxylase] <-> AMP + H+ + Holo-[carboxylase]  (cytosol_0)
   Genes: fig|287.6617.peg.531 or fig|287.6617.peg.3016

2. Biotin:CoA ligase (AMP-forming), EC 6.2.1.11, 6.3.4.10, 6.3.4.11
   PPi + Biotinyl-5-AMP -> ATP + BIOT  (cytosol_0)
   Genes: fig|287.6617.peg.531 or fig|287.6617.peg.3016

3. 6 Carboxyhexanoyl CoA L alanine C carboxyhexanoyltransferase decarboxylating, EC 2.3.1.47
   L-Alanine + H+ + Pimeloyl-CoA -> CoA + CO2 + 8-Amino-7-oxononanoate  (cytosol_0)
   Genes: fig|287.6617.peg.538

4. S-Adenosyl-L-methionine:8-amino-7-oxononanoate aminotransferase, EC 2.6.1.62
   S-Adenosyl-L-methionine + 8-Amino-7-oxononanoate <-> 7-8-Diaminononanoate + S-Adenosyl-4-methylthio-2-oxobutanoate  (cytosol_0)
   Genes: fig|287.6617.peg.450

Genes: fig|287.6617.peg.531, fig|287.6617.peg.3016, fig|287.6617.peg.450, fig|287.6617.peg.538